Path2Models BMID000000141355: Tyrosine metabolism
Organism: Helicobacter mustelae (strain ATCC 43772 / LMG 18044 / NCTC 12198 / 12198)
3 reactions and 2 genes.
The model assigns no subsystems; reactions are grouped by the KEGG pathway of their KEGG reaction, so a group may be only a fragment of its pathway. Arrows are two-way because the pipeline did not curate directions.

- 2-oxoglutarate + L-tyrosine zwitterion <-> 3-(4-hydroxyphenyl)pyruvate + L-glutamate in the intracellular. L-tyrosine:2-oxoglutarate aminotransferase (EC 2.6.1.1, 2.6.1.5, 2.6.1.57, 2.6.1.9), encoded by HMU07490 or HMU11880.
- H(+) + H2O + dioxygen + L-tyrosine zwitterion <-> H(+) + NH4(+) + 3-(4-hydroxyphenyl)pyruvate + hydrogen peroxide in the intracellular. L-Tyrosine:oxygen oxidoreductase (deaminating) (EC 1.4.3.2), encoded by HMU07490 or HMU11880.
- pyruvate + L-tyrosine zwitterion <-> 3-(4-hydroxyphenyl)pyruvate + L-alanine zwitterion in the intracellular. L-tyrosine:pyruvate aminotransferase (EC 2.6.1.58), encoded by HMU07490 or HMU11880.